AGORA 1.03 Pseudomonas fluorescens PfO-1: Glutamate metabolism
Organism: Pseudomonas fluorescens PfO-1
11 reactions and 12 genes.

- D-Glutamate ⇌ L-glutamate(1-) in the cytosol. glutamate racemase (EC 5.1.1.3), encoded by 205922.3.peg.4595.
- 2-Oxoglutarate + L-alanine ⇌ L-glutamate(1-) + pyruvate in the cytosol. L-Alanine Transaminase (EC 2.6.1.2), encoded by 205922.3.peg.3273.
- ATP + L-glutamate(1-) + Ammonium → ADP + L-glutamine + proton + hydrogenphosphate in the cytosol. Glutamine Synthetase (EC 6.3.1.2), encoded by 205922.3.peg.1940.
- L-glutamine + Water → L-glutamate(1-) + Ammonium in the cytosol. glutaminase (EC 1.4.1.13, 1.4.7.1, 3.5.1.2), encoded by 205922.3.peg.3216.
- L-glutamate(1-) + Water + Nicotinamide adenine dinucleotide → 2-Oxoglutarate + proton + Nicotinamide adenine dinucleotide - reduced + Ammonium in the cytosol. glutamate dehydrogenase (NAD) (EC 1.4.1.2, 1.4.1.3, 1.4.1.4), encoded by 205922.3.peg.4091.
- 4-Aminobutanoate + 2-Oxoglutarate → L-glutamate(1-) + Succinic semialdehyde in the cytosol. 4-aminobutyrate transaminase (EC 2.6.1.19), encoded by g.353.peg.3589.
- L-glutamate(1-) + Water + Nicotinamide adenine dinucleotide phosphate ⇌ 2-Oxoglutarate + proton + Nicotinamide adenine dinucleotide phosphate - reduced + Ammonium in the cytosol. glutamate dehydrogenase (NADP) (EC 1.4.1.13, 1.4.1.3, 1.4.1.4), encoded by 205922.3.peg.4960.
- 2 L-glutamate(1-) + Nicotinamide adenine dinucleotide phosphate ⇌ 2-Oxoglutarate + L-glutamine + proton + Nicotinamide adenine dinucleotide phosphate - reduced in the cytosol. L-Glutamate:NADP+ oxidoreductase (transaminating), encoded by g.353.peg.1168 and g.353.peg.1047.
- 2-Oxoglutarate + L-glutamine + proton + Nicotinamide adenine dinucleotide phosphate - reduced → 2 L-glutamate(1-) + Nicotinamide adenine dinucleotide phosphate in the cytosol. glutamate synthase (NADPH) (EC 1.4.1.13), encoded by 205922.3.peg.2077 or 205922.3.peg.2078.
- 1-Pyrroline-5-carboxylate + 2 Water + Nicotinamide adenine dinucleotide → L-glutamate(1-) + proton + Nicotinamide adenine dinucleotide - reduced in the cytosol. 1-pyrroline-5-carboxylate dehydrogenase (EC 1.2.1.88, 1.5.1.12), encoded by g.353.peg.1816.
- L-Glutamate 5-semialdehyde + Water + Nicotinamide adenine dinucleotide → L-glutamate(1-) + 2 proton + Nicotinamide adenine dinucleotide - reduced in the cytosol. 1-pyrroline-5-carboxylate dehydrogenase (EC 1.2.1.88, 1.5.1.12), encoded by g.353.peg.1816.

Genes: g.353.peg.3589, 205922.3.peg.3273, 205922.3.peg.1940, 205922.3.peg.4091, 205922.3.peg.4960, 205922.3.peg.3216, g.353.peg.1168, g.353.peg.1047, 205922.3.peg.4595, 205922.3.peg.2077, 205922.3.peg.2078, g.353.peg.1816